One subsystem of Photobacterium_profundum_SS9_SEED_model (yw595/SEED), a genome-scale metabolic model of Photobacterium profundum SS9: 20 reactions and 15 genes.

- H2S2O3 + O-Acetyl-L-homoserine + trdrd <=> Acetate + Sulfite + Homocysteine + trdox in the cytosol. O-Acetyl-L-homoserine acetate-lyase (adding methanethiol) (EC 2.5.1.49), encoded by peg.1519.
- L-Cysteine + O-Acetyl-L-homoserine <=> Acetate + Cystathionine in the cytosol. O-Acetyl-L-homoserine succinate-lyase (adding cysteine) (EC 2.5.1.49), encoded by peg.2484.
- H2S2O3 + O-Acetyl-L-serine + trdrd <=> Acetate + Sulfite + L-Cysteine + trdox in the cytosol. cysteine synthase (Thiosulfate) (EC 4.2.99.8), encoded by peg.3096.
- Succinate + Cystathionine <=> L-Cysteine + O-Succinyl-L-homoserine in the cytosol. O-Succinyl-L-homoserine succinate-lyase (adding cysteine) (EC 4.2.99.9), encoded by peg.2484.
- H2O + O-Succinyl-L-homoserine => NH3 + Succinate + H+ + 2-Oxobutyrate in the cytosol. O-Succinyl-L-homoserine succinate-lyase (adding cysteine) (EC 2.5.1.48), encoded by peg.2484.
- H2S + O-Succinyl-L-homoserine <=> Succinate + H+ + Homocysteine in the cytosol. O-Succinyl-L-homoserine succinate-lyase (adding cysteine) (EC 2.5.1.48), encoded by peg.1519.
- Homocysteine + 5-Methyltetrahydropteroyltri-L-glutamate <=> L-Methionine + Tetrahydropteroyltri-L-glutamate in the cytosol. 5-Methyltetrahydropteroyltri-L-glutamate:L-homocysteine (EC 2.1.1.14), encoded by peg.3632.
- H2O + ATP + L-Methionine => Phosphate + PPi + S-Adenosyl-L-methionine in the cytosol. ATP:L-methione S-adenosyltransferase (EC 2.5.1.6), encoded by peg.5358.
- Homocysteine + 5-Methyltetrahydrofolate <=> L-Methionine + Tetrahydrofolate in the cytosol. 5-Methyltetrahydrofolate:L-homocysteine S-methyltransferase (EC 2.1.1.14), encoded by peg.5507.
- S-Ribosylhomocysteine <=> Homocysteine + 4-5-dihydroxy-2-3-pentanedione in the cytosol. S-(5-deoxy-D-ribos-5-yl)-L-homocysteine homocysteine-lyase (EC 4.4.1.21), encoded by peg.5280.
- H2O + Cystathionine => NH3 + Pyruvate + Homocysteine in the cytosol. Cystathionine L-homocysteine-lyase (deaminating) (EC 4.4.1.8), encoded by peg.488.
- NAD + 5-Methyltetrahydrofolate <=> NADH + H+ + 5-10-Methylenetetrahydrofolate in the cytosol. 5-methyltetrahydrofolate:NAD+ oxidoreductase (EC 1.5.1.20), encoded by peg.2486.
- NADP + 5-Methyltetrahydrofolate <=> NADPH + H+ + 5-10-Methylenetetrahydrofolate in the cytosol. 5-methyltetrahydrofolate:NADP+ oxidoreductase (EC 1.5.1.20), encoded by peg.2486.
- NADP + L-Homoserine <=> NADPH + H+ + L-Aspartate4-semialdehyde in the cytosol. L-Homoserine:NADP+ oxidoreductase (EC 1.1.1.3), encoded by (peg.2485) or (peg.2778).
- H2S + O-Acetyl-L-homoserine => Acetate + H+ + Homocysteine in the cytosol. O-Acetyl-L-homoserine acetate-lyase (adding methanethiol) (EC 2.5.1.49), encoded by peg.1519.
- Acetyl-CoA + L-Serine => CoA + O-Acetyl-L-serine in the cytosol. serine O-acetyltransferase (EC 2.3.1.30), encoded by peg.2451.
- H2S + O-Acetyl-L-serine => Acetate + H+ + L-Cysteine in the cytosol. O3-Acetyl-L-serine acetate-lyase (adding hydrogen sulfide) (EC 2.5.1.65), encoded by peg.3096.
- ATP + L-Homoserine <=> ADP + O-Phospho-L-homoserine in the cytosol. ATP:L-homoserine O-phosphotransferase (EC 2.7.1.39), encoded by peg.2779.
- H2O + S-Adenosyl-homocysteine <=> Adenine + S-Ribosylhomocysteine in the cytosol. S-Adenosyl-L-homocysteine homocysteinylribohydrolase (EC 3.2.2.9), encoded by peg.2763.
- Succinyl-CoA + L-Homoserine => CoA + O-Succinyl-L-homoserine in the cytosol. Succinyl-CoA:L-homoserine O-succinyltransferase (EC 2.3.1.46), encoded by peg.2594.

Genes: peg.1519, peg.2486, peg.3632, peg.2485, peg.2778, peg.2484, peg.2451, peg.3096, peg.2779, peg.488, peg.2763, peg.5280, peg.5358, peg.5507, peg.2594

Subsystem: Methionine Biosynthesis